One subsystem of Lactobacillus helveticus strain Lh 12 (Tjmoutinho/Lactobacillus), a genome-scale metabolic model of Lactobacillus helveticus: 11 reactions and 7 genes.
The model file names no subsystems; reactions are grouped by the subsystem or pathway that their identifiers have in BiGG, VMH, KEGG or MetaCyc, so a group may be only a fragment of its pathway.

1. ATP:pantothenate 4'-phosphotransferase, EC 2.7.1.33
   ATP + PAN <-> ADP + H+ + 4-phosphopantothenate  (cytosol)
   Genes: 1587__SBML_DOT!SBML_DOT__peg_._327 or 1587__SBML_DOT!SBML_DOT__peg_._327

2. (R)-4'-Phosphopantothenate:L-cysteine ligase, EC 6.3.2.5
   CTP + L-Cysteine + 4-phosphopantothenate -> PPi + CMP + 2 H+ + (R)-4'-Phosphopantothenoyl-L-cysteine  (cytosol)
   Genes: 1587__SBML_DOT!SBML_DOT__peg_._1354

3. ATP:pantothenate 4'-phosphotransferase, EC 2.7.1.33
   ATP + N-Pantothenoylcysteine <-> ADP + H+ + (R)-4'-Phosphopantothenoyl-L-cysteine  (cytosol)
   Genes: 1587__SBML_DOT!SBML_DOT__peg_._327

4. N-[(R)-4'-Phosphopantothenoyl]-L-cysteine carboxy-lyase, EC 4.1.1.36
   H+ + (R)-4'-Phosphopantothenoyl-L-cysteine -> CO2 + Phosphopantetheine  (cytosol)
   Genes: 1587__SBML_DOT!SBML_DOT__peg_._1354 and 1587__SBML_DOT!SBML_DOT__peg_._1354

5. ATP:pantetheine-4'-phosphate adenylyltransferase, EC 2.7.7.3
   ATP + Phosphopantetheine <-> PPi + Dephospho-CoA  (cytosol)
   Genes: 1587__SBML_DOT!SBML_DOT__peg_._2467

6. ATP:dephospho-CoA 3'-phosphotransferase, EC 2.7.1.24
   ATP + Dephospho-CoA -> ADP + CoA + H+  (cytosol)
   Genes: 1587__SBML_DOT!SBML_DOT__peg_._348

7. ATP:pantothenate 4'-phosphotransferase, EC 2.7.1.33, 2.7.1.34
   ATP + Pantetheine <-> ADP + H+ + Phosphopantetheine  (cytosol)
   Genes: 1587__SBML_DOT!SBML_DOT__peg_._327

8. (R)-4'-Phosphopantothenate:L-cysteine ligase, EC 6.3.2.5, 6.3.2.51
   ATP + L-Cysteine + 4-phosphopantothenate -> PPi + AMP + 2 H+ + (R)-4'-Phosphopantothenoyl-L-cysteine  (cytosol)
   Genes: 1587__SBML_DOT!SBML_DOT__peg_._1354

9. (R)-Pantoate:NADP+ 2-oxidoreductase, EC 1.1.1.169
   NADP + Pantoate <-> NADPH + H+ + 2-Dehydropantoate  (cytosol)
   Genes: 1587__SBML_DOT!SBML_DOT__peg_._156 or 1587__SBML_DOT!SBML_DOT__peg_._156

10. 5,10-Methylenetetrahydrofolate:3-methyl-2-oxobutanoate hydroxymethyltransferase, EC 2.1.2.11
   H2O + 3-Methyl-2-oxobutanoate + 5-10-Methylenetetrahydrofolate <-> Tetrahydrofolate + 2-Dehydropantoate  (cytosol)
   Genes: 1587__SBML_DOT!SBML_DOT__peg_._1677 or 1587__SBML_DOT!SBML_DOT__peg_._2210

11. CoA:apo-[acyl-carrier-protein] pantetheinephosphotransferase, EC 2.7.8.-, 2.7.8.7
   CoA + apo-ACP -> Adenosine 3-5-bisphosphate + ACP  (cytosol)

Genes: 1587__SBML_DOT!SBML_DOT__peg_._1354, 1587__SBML_DOT!SBML_DOT__peg_._348, 1587__SBML_DOT!SBML_DOT__peg_._2467, 1587__SBML_DOT!SBML_DOT__peg_._327, 1587__SBML_DOT!SBML_DOT__peg_._156, 1587__SBML_DOT!SBML_DOT__peg_._1677, 1587__SBML_DOT!SBML_DOT__peg_._2210

Subsystem: Pantothenate and CoA biosynthesis